One subsystem of HS_578T (SysBioChalmers/EnzymeConstrained_humanModels), a genome-scale metabolic model of Homo sapiens: 5 reactions and 5 genes.

- 3-sulfinoalanine + AKG + H+ -> 3-sulfinylpyruvic acid + glutamate in the cytosol. HMR_3861 (EC 2.6.1.1), encoded by GOT1.
- SAM + THF -> 5-methyl-THF + SAH in the cytosol. Histamine N-Methyltransferase (EC 2.1.1.8), encoded by HNMT.
- H2O + PAP -> AMP + Pi in the cytosol. HMR_4084 (EC 3.1.3.7), encoded by BPNT2 or BPNT1. PMID 10224133.
- H2O + PAPS -> adenylyl sulfate + Pi in the cytosol. HMR_4187 (EC 3.1.3.7), encoded by BPNT2 or BPNT1. PMID 10224133.
- dimethylglycine + H+ + SAH -> SAM + sarcosine in the cytosol. S-Adenosyl-L-Methionine:Sarcosine N-Methyltransferase (EC 1.5.8.4), encoded by SARDH.

Genes: GOT1, HNMT, BPNT2, BPNT1, SARDH

Subsystem: Sulfur metabolism